One subsystem of AGORA2 Salmonella bongori NCTC 12419, a genome-scale metabolic model of Salmonella bongori NCTC 12419, version 2.01: 7 reactions and 12 genes.

- Formate + NAD+ => CO2 + NADH in the cytosol. Formate Dehydrogenase (EC 1.2.1.2), encoded by fdnI or fdnG or fdnH or fdnG or fdoI or fdxH or fdhD.
- CoA + H+ + L-malate <=> Acetyl-CoA + glyoxylate + H2O in the cytosol. Glyoxylate synthase, reversible (EC 2.3.3.9), encoded by aceB.
- 3-hydroxypyruvate <=> 2-Hydroxy-3-oxopropanoate in the cytosol. hydroxypyruvate isomerase (EC 5.3.1.22), encoded by SBG_RS13035.
- 2-Hydroxy-3-oxopropanoate + H+ + NADH => D-glycerate + NAD+ in the cytosol. tartronate semialdehyde reductase irreversible, encoded by garR.
- 2-Hydroxy-3-oxopropanoate + H+ + NADPH <=> D-glycerate + NADP+ in the cytosol. tartronate semialdehyde reductase, NADP (EC 1.1.1.60), encoded by garR.
- 2-phosphonatoglycolate(3-) + H2O => glycolate + phosphate in the cytosol. Phosphoglycolate Phosphatase (EC 3.1.3.18), encoded by gph.
- L-tartrate => H2O + Oxaloacetate in the cytosol. L(+)-tartrate dehydratase (EC 4.2.1.32), encoded by ttdB or ttdA.

Subsystem: Glyoxylate and dicarboxylate metabolism